Pathway: Galactose metabolism - Methanococcus maripaludis C6
KEGG pathway mmx00052
Organism: Methanococcus maripaludis C6 (Prokaryotes > Archaea > Methanobacteriota > Methanococcus)
Projected from a reference pathway through KEGG orthologs, so not all of it need apply to this organism.
Class: Metabolism > Carbohydrate metabolism

## Reactions
  UDP-alpha-D-galactose <=> UDP-glucose. UDP-glucose <=> UDP-alpha-D-galactose (R00291, EC 5.1.3.2). Catalysed by UDP-glucose 4-epimerase: MmarC6_1577.
  D-Glucose 1-phosphate <=> UDP-glucose. UTP + D-Glucose 1-phosphate <=> Diphosphate + UDP-glucose (R00289, EC 2.7.7.9). Catalysed by UTP--glucose-1-phosphate uridylyltransferase: MmarC6_1576.
